One subsystem of KBase model GCF_000242895.2, a genome-scale metabolic model of Bacillus sp. 1NLA3E: 5 reactions and 9 genes.
The model file names no subsystems; reactions are grouped by the subsystem or pathway that their identifiers have in BiGG, VMH, KEGG or MetaCyc, so a group may be only a fragment of its pathway.

1. 2-phenylacetamide amidohydrolase, EC 3.5.1.4
   H2O + H+ + 2-Phenylacetamide ⇌ NH3 + PACT  (cytosol)
   Genes: B1NLA3E_RS05690

2. acetaldehyde:NAD+ oxidoreductase (CoA-acetylating), EC 1.2.1.10
   NAD + CoA + Acetaldehyde ⇌ NADH + Acetyl-CoA + H+  (cytosol)
   Genes: B1NLA3E_RS07570 and B1NLA3E_RS10380

3. (S)-3-hydroxyacyl-CoA:NAD+ oxidoreductase, EC 1.1.1.157, 1.1.1.35
   NAD + 4 H+ + (3S)-3-Hydroxyadipyl-CoA ⇌ NADH + 3-Oxoadipyl-CoA  (cytosol)
   Genes: B1NLA3E_RS19575

4. 4-hydroxy-2-oxopentanoate pyruvate-lyase (acetaldehyde-forming), EC 4.1.3.39
   Pyruvate + Acetaldehyde ⇌ 4-Hydroxy-2-oxovalerate  (cytosol)
   Genes: B1NLA3E_RS11835 and B1NLA3E_RS09665 and B1NLA3E_RS08895 and B1NLA3E_RS14555

5. L-Phenylalanine:2-oxoglutarate aminotransferase, EC 2.6.1.1, 2.6.1.5, 2.6.1.57
   2-Oxoglutarate + L-Phenylalanine ⇌ L-Glutamate + Phenylpyruvate  (cytosol)
   Genes: B1NLA3E_RS15385

Subsystem: Phenylalanine metabolism